Methionine Metabolism in an organism or community that the file does not name
Subsystem of ST_LMG18311 (SizheQiu/DLTKcat), a genome-scale metabolic model of an organism or community that the file does not name. It holds 7 reactions and 5 genes.
The model file names no subsystems; reactions are grouped by the subsystem or pathway that their identifiers have in BiGG, VMH, KEGG or MetaCyc, so a group may be only a fragment of its pathway.

1. cystathionine g lyase, EC 4.4.1.1
   L_Cystathionine + H2O -> 2-Oxobutanoate + L-Cysteine + Ammonium  (cytosol)
   Genes: stu0847

2. cystathionine b lyase, EC 4.4.1.8
   L_Cystathionine + H2O -> L-Homocysteine + Ammonium + pyruvate  (cytosol)
   Genes: stu0847

3. homocysteine S methyltransferase, EC 2.1.1, 2.1.1.10
   S-Adenosyl-L-methionine + L-Homocysteine -> S-Adenosyl-L-homocysteine + H+ + L-Methionine  (cytosol)
   Genes: stu0584

4. adenosylhomocysteine nucleosidase, EC 3.2.2.9
   S-Adenosyl-L-homocysteine + H2O -> Adenine + S-Ribosyl-L-homocysteine  (cytosol)
   Genes: stu0566

5. methionine adenosyltransferase, EC 2.5.1.6
   ATP(4-) + H2O + L-Methionine -> S-Adenosyl-L-methionine + phosphate + Diphosphate  (cytosol)
   Genes: stu1172

6. methionine synthase, EC 2.1.1.13
   5-Methyltetrahydrofolate + L-Homocysteine -> H+ + L-Methionine + 5,6,7,8-Tetrahydrofolate  (cytosol)

7. homoserine O-trans-acetylase, EC 2.3.1.31
   Acetyl-CoA + L-Homoserine <-> O-Acetyl-L-homoserine + CoA  (cytosol)
   Genes: stu1222